Pathway: Xylene degradation - Haloplanus rubicundus CBA1113
KEGG pathway haj00622
Organism: Haloplanus rubicundus CBA1113 (Prokaryotes > Archaea > Methanobacteriota > Haloplanus)
Genes are placed on KEGG's reference pathway by orthology. The organism may not use every step.
Class: Metabolism > Xenobiotics biodegradation and metabolism

Reactions
2-Hydroxy-2,4-pentadienoate => 4-Hydroxy-2-oxopentanoate. 2-Hydroxy-2,4-pentadienoate + H2O <=> 4-Hydroxy-2-oxopentanoate (R02601, EC 4.2.1.80). Catalysed by 2-keto-4-pentenoate hydratase: DU500_16265.
4-Methylcatechol => 2-Hydroxy-5-methyl-cis,cis-muconic semialdehyde. 4-Methylcatechol + Oxygen <=> 2-Hydroxy-5-methyl-cis,cis-muconic semialdehyde (R05295, EC 1.13.11.2). Catalysed by catechol 2,3-dioxygenase: DU500_16200.
2,3-Dihydroxytoluene => 2-Hydroxy-6-keto-2,4-heptadienoate. 2,3-Dihydroxytoluene + Oxygen <=> 2-Hydroxy-6-keto-2,4-heptadienoate (R04089, EC 1.13.11.2). Catalysed by catechol 2,3-dioxygenase: DU500_16200.
